One subsystem of AGORA2 Salmonella enterica subsp enterica serovar Pomona str ATCC 10729, a genome-scale metabolic model of Salmonella enterica subsp enterica serovar Pomona str ATCC 10729, version 2.01: 85 reactions and 68 genes.

1. 2,3-Cyclic UMP 3-nucleotidohydrolase, EC 3.1.4.16
   2,3-cyclic UMP(1-) + H2O → 3-UMP(2-) + H+  (cytosol)
   Genes: SEEPO729_RS19880 or SEEPO729_RS19875
   MetaNetX MNXR34

2. 2,3-Cyclic CMP 3-nucleotidohydrolase, EC 3.1.4.16
   2,3-Cyclic CMP + H2O → 3-cmp + H+  (cytosol)
   Genes: SEEPO729_RS19875 or SEEPO729_RS19880
   MetaNetX MNXR35

3. 2,3-Cyclic AMP 3-nucleotidohydrolase, EC 3.1.4.16
   2,3-Cyclic AMP + H2O → 3-AMP(2-) + H+  (cytosol)
   Genes: SEEPO729_RS19875 or SEEPO729_RS19880
   MetaNetX MNXR36

4. 2,3-Cyclic GMP 3-nucleotidohydrolase, EC 3.1.4.16
   2,3-Cyclic GMP + H2O → 3-GMP + H+  (cytosol)
   Genes: SEEPO729_RS19880 or SEEPO729_RS19875
   MetaNetX MNXR37

5. Adenylate Kinase, EC 2.7.4.3
   AMP + ATP ⇌ 2 ADP  (cytosol)
   Genes: 941188.3.1229_17.peg
   Rhea 12976; KEGG R00127; MetaNetX MNXR95450

6. Adentylate Kinase (GTP), EC 2.7.4.10, 2.7.4.4
   AMP + GTP ⇌ ADP + GDP  (cytosol)
   Genes: 941188.3.1229_17.peg
   MetaNetX MNXR95452

7. Adenylate Cyclase, EC 4.6.1.1
   ATP → 3,5-cyclic AMP(1-) + Diphosphate  (cytosol)
   Genes: (SEEPO729_RS22280 or SEEPO729_RS03170) or (SEEPO729_RS03170 or SEEPO729_RS22280)
   Rhea 15392; KEGG R00089; MetaNetX MNXR95444

8. 3, 5-Cyclic-Nucleotide Phosphodiesterase, EC 3.1.4.17, 3.1.4.53
   3,5-cyclic AMP(1-) + H2O → AMP + H+  (cytosol)
   Genes: SEEPO729_RS03275 or WP_000444735.1
   Rhea 25280; KEGG R00191; MetaNetX MNXR95886

9. ADPribose Diphosphatase, EC 3.6.1.13
   ADPribose + H2O → AMP + 2 H+ + alpha-D-Ribose 5-phosphate  (cytosol)
   Genes: SEEPO729_RS03265
   MetaNetX MNXR95480

10. AMP nucleosidase, EC 3.2.2.4
   AMP + H2O → Adenine + alpha-D-Ribose 5-phosphate  (cytosol)
   Genes: WP_000428191.1 or SEEPO729_RS08750
   MetaNetX MNXR68363

11. Purine-Nucleoside Phosphorylase (Adenosine), EC 2.4.2.1
   Adenosine + phosphate ⇌ Adenine + alpha-D-Ribose 1-phosphate  (cytosol)
   Genes: SEEPO729_RS19085 or (WP_001119753.1 or SEEPO729_RS06660) or WP_000224864.1
   Rhea 27645; KEGG R01561; MetaNetX MNXR103343

12. Purine-Nucleoside Phosphorylase (Xanthosine), EC 2.4.2.-, 2.4.2.1
   phosphate + xanthosine ⇌ alpha-D-Ribose 1-phosphate + Xanthine  (cytosol)
   Genes: SEEPO729_RS19085 or (SEEPO729_RS06660 or WP_001119753.1) or WP_000224864.1
   Rhea 27641; KEGG R02297; MetaNetX MNXR103349

13. Ap4A hydrolase, EC 3.6.1.41
   P(1),P(4)-bis(5-adenosyl) tetraphosphate(4-) + H2O → 2 ADP + 2 H+  (cytosol)
   Genes: SEEPO729_RS18480
   MetaNetX MNXR734

14. 3, 5-Bisphosphate Nucleotidase, EC 3.1.3.7, 3.1.3.97
   H2O + adenosine 3,5-bismonophosphate(4-) → AMP + phosphate  (cytosol)
   Genes: SEEPO729_RS19870 or WP_001241927.1
   Rhea 10043; KEGG R00188; MetaNetX MNXR96321

15. 3,5-Cyclic-nucleotide 5-nucleotidohydrolase
   3,5-Cyclic nucleotide + H2O ⇌ Nucleoside 5-phosphate  (cytosol)
   Genes: SEEPO729_RS03275

16. ATPcytidine 5-Phosphotransferase, EC 2.7.1.213, 2.7.1.48
   ATP + Cytidine → ADP + CMP + H+  (cytosol)
   Genes: SEEPO729_RS08165 or WP_000132082.1 or (SEEPO729_RS04420 or WP_000806791.1)
   Rhea 24677; KEGG R00513; MetaNetX MNXR97041

17. cytidine kinase (GTP), EC 2.7.1.213, 2.7.1.48
   Cytidine + GTP → CMP + GDP + H+  (cytosol)
   Genes: SEEPO729_RS08165 or WP_000132082.1 or (WP_000806791.1 or SEEPO729_RS04420)
   Rhea 28165; KEGG R00517; MetaNetX MNXR97042

18. Cytidylate Kinase (CMP), EC 2.7.4.14, 2.7.4.25
   ATP + CMP ⇌ ADP + CDP  (cytosol)
   Genes: WP_000125007.1 or SEEPO729_RS14040
   Rhea 11603; KEGG R00512; MetaNetX MNXR97047

19. adenylate kinase (CTP)
   AMP + CTP ⇌ ADP + CDP  (cytosol)
   Genes: 941188.3.1229_17.peg

20. Nucleoside-Diphosphate Kinase (ATP:CDP), EC 2.7.4.6
   ATP + CDP ⇌ ADP + CTP  (cytosol)
   Genes: SEEPO729_RS06120 or WP_000963846.1
   Rhea 25240; KEGG R00570; MetaNetX MNXR101936

21. dCTP deaminase, EC 3.5.4.13
   CTP + H2O + H+ → Ammonium + UTP  (cytosol)
   Genes: SEEPO729_RS08170 or WP_001234783.1
   MetaNetX MNXR82167

22. CTP Synthase (NH3), EC 6.3.4.2
   ATP + Ammonium + UTP → ADP + CTP + 2 H+ + phosphate  (cytosol)
   Genes: SEEPO729_RS04560 or (SEEPO729_RS02710 or WP_000207653.1)
   Rhea 16600; KEGG R00571; MetaNetX MNXR96944

23. ribonucleoside-triphosphate reductase (CTP), EC 1.17.4.2
   CTP + Reduced thioredoxin → dCTP + H2O + Oxidized thioredoxin  (cytosol)
   Genes: SEEPO729_RS19725
   KEGG R02022; MetaNetX MNXR104076

24. adenylate kinase (dCTP)
   AMP + dCTP ⇌ ADP + dCDP  (cytosol)
   Genes: 941188.3.1229_17.peg

25. Cytidylate Kinase (dCMP), EC 2.7.4.13, 2.7.4.14, 2.7.4.25
   ATP + dCMP ⇌ ADP + dCDP  (cytosol)
   Genes: SEEPO729_RS14040 or WP_000125007.1
   Rhea 25097; KEGG R01665; MetaNetX MNXR97053

26. Nucleoside-Diphosphate Kinase (ATP:dCDP), EC 2.7.4.6
   ATP + dCDP ⇌ ADP + dCTP  (cytosol)
   Genes: SEEPO729_RS06120 or WP_000963846.1
   Rhea 27681; KEGG R02326; MetaNetX MNXR101939

27. dCTP deaminase, EC 3.5.4.13
   dCTP + H2O + H+ → dUTP + Ammonium  (cytosol)
   Genes: WP_001234783.1 or SEEPO729_RS08170
   Rhea 22683; KEGG R02325; MetaNetX MNXR97201

28. adenylate kinase (dUTP)
   AMP + dUTP ⇌ ADP + dUDP  (cytosol)
   Genes: 941188.3.1229_17.peg

29. Nucleoside-Diphosphate Kinase (ATP:dUDP), EC 2.7.4.6
   ATP + dUDP ⇌ ADP + dUTP  (cytosol)
   Genes: SEEPO729_RS06120 or WP_000963846.1
   Rhea 28585; KEGG R02331; MetaNetX MNXR101938

30. ATP:dUMP Phosphotransferase, EC 3.2.1.18
   ATP + dUMP ⇌ ADP + dUDP  (cytosol)
   Genes: (WP_000046966.1 or SEEPO729_RS00490) or WP_000535406.1
   MetaNetX MNXR70065

31. UTPcytidine 5-phosphotransferase, EC 2.7.1.48
   Cytidine + UTP → CMP + H+ + UDP  (cytosol)
   Genes: SEEPO729_RS08165 or WP_000132082.1 or (SEEPO729_RS04420 or WP_000806791.1)
   MetaNetX MNXR73672

32. Nucleoside-Diphosphate Kinase (ATP:UDP), EC 2.7.4.6
   ATP + UDP ⇌ ADP + UTP  (cytosol)
   Genes: 941188.3.2244_16.peg
   Rhea 25101; KEGG R00156; MetaNetX MNXR101935

33. ribonucleoside-triphosphate reductase (UTP), EC 1.17.4.2
   Reduced thioredoxin + UTP → dUTP + H2O + Oxidized thioredoxin  (cytosol)
   Genes: SEEPO729_RS19725
   KEGG R02023; MetaNetX MNXR104079

34. Uridine triphosphate:AMP phosphotransferase, EC 2.7.4.10
   AMP + UTP ⇌ ADP + UDP  (cytosol)
   Genes: 941188.3.1229_17.peg
   MetaNetX MNXR73615

35. Ribonucleoside-Diphosphate Reductase (CDP), EC 1.17.4.1
   CDP + Reduced thioredoxin → dCDP + H2O + Oxidized thioredoxin  (cytosol)
   Genes: SEEPO729_RS07395 or (SEEPO729_RS05290 and SEEPO729_RS05300 and SEEPO729_RS05295) or SEEPO729_RS07400
   KEGG R02024; MetaNetX MNXR104064

36. Deoxyguanylate Kinase (dGMP:ATP), EC 2.7.4.12, 2.7.4.13, 2.7.4.8
   ATP + dGMP ⇌ ADP + dGDP  (cytosol)
   Genes: (WP_000046966.1 or SEEPO729_RS00490) or (WP_000046966.1 or SEEPO729_RS00490)
   Rhea 12700; KEGG R02090; MetaNetX MNXR97320

37. adenylate kinase (dGTP)
   AMP + dGTP ⇌ ADP + dGDP  (cytosol)
   Genes: 941188.3.1229_17.peg

38. Nucleoside-Diphosphate Kinase (ATP:dGDP), EC 2.7.4.6
   ATP + dGDP ⇌ ADP + dGTP  (cytosol)
   Genes: SEEPO729_RS06120 or WP_000963846.1
   Rhea 27693; KEGG R01857; MetaNetX MNXR96118

39. Nucleoside triphosphate tripolyhydrolase, EC 3.1.5.1
   dGTP + H2O → Deoxyguanosine + triphosphate(5-)  (cytosol)
   Genes: WP_000146450.1
   MetaNetX MNXR69563

40. adenylate kinase (Inorganic triphosphate), EC 2.7.4.3
   AMP + triphosphate(5-) ⇌ ADP + Diphosphate  (cytosol)
   Genes: SEEPO729_RS16285 or WP_001220237.1
   MetaNetX MNXR480

41. Deoxyuridine Kinase (ATP:Deoxyuridine), EC 2.7.1.145, 2.7.1.21
   ATP + Deoxyuridine → ADP + dUMP + H+  (cytosol)
   Genes: (WP_000068097.1 or SEEPO729_RS10155) or WP_001173663.1
   Rhea 28209; KEGG R02099; MetaNetX MNXR97817

42. Thymidylate Synthase, EC 2.1.1.45
   dUMP + 5,10-Methylenetetrahydrofolate → 7,8-Dihydrofolate + dTMP  (cytosol)
   Genes: 941188.3.1682_20.peg
   KEGG R02101; MetaNetX MNXR104889

43. DTMP Kinase, EC 2.7.4.12, 2.7.4.13, 2.7.4.9
   ATP + dTMP → ADP + dTDP  (cytosol)
   Genes: SEEPO729_RS13140 or WP_000535406.1
   Rhea 13520; KEGG R02094; MetaNetX MNXR97804

44. adenylate kinase (dTTP)
   AMP + dTTP ⇌ ADP + dTDP  (cytosol)
   Genes: 941188.3.1229_17.peg

45. Nucleoside-Diphosphate Kinase (ATP:dTDP), EC 2.7.4.6
   ATP + dTDP ⇌ ADP + dTTP  (cytosol)
   Genes: SEEPO729_RS06120 or WP_000963846.1
   Rhea 27685; KEGG R02093; MetaNetX MNXR101937

46. Deoxyuridine Phosphorylase, EC 2.4.2.1, 2.4.2.2, 2.4.2.3, 2.4.2.4
   Deoxyuridine + phosphate ⇌ 2-Deoxy-D-ribose 1-phosphate + uracil  (cytosol)
   Genes: SEEPO729_RS19085 or WP_000224864.1
   Rhea 22827; KEGG R02484; MetaNetX MNXR97818

47. guanosine-5-triphosphate,3-diphosphate diphosphatase, EC 3.6.1.40
   Guanosine 3-diphosphate 5-triphosphate + H2O → H+ + phosphate + Guanosine 3,5-bis(diphosphate)  (cytosol)
   Genes: SEEPO729_RS22420
   MetaNetX MNXR69191

48. guanosine-3,5-bis(diphosphate) 3-diphosphatase, EC 3.1.7.2
   H2O + Guanosine 3,5-bis(diphosphate) → GDP + Diphosphate  (cytosol)
   Genes: SEEPO729_RS00480 or SEEPO729_RS04535
   MetaNetX MNXR69771

49. Inosine hydrolase, EC 3.2.2.8
   H2O + Inosine → Hypoxanthine + D-ribose  (cytosol)
   Genes: SEEPO729_RS18685
   MetaNetX MNXR69281

50. Nucleoside-Diphosphate Kinase (ATP:GDP), EC 2.7.4.6
   ATP + GDP ⇌ ADP + GTP  (cytosol)
   Genes: SEEPO729_RS06120 or WP_000963846.1
   Rhea 27689; KEGG R00330; MetaNetX MNXR96119

51. Nucleoside-Diphosphate Kinase (ATP:DIDP), EC 2.7.4.6
   ATP + dIDP ⇌ ADP + dITP(4-)  (cytosol)
   Genes: WP_000963846.1
   Rhea 30942; KEGG R03530; MetaNetX MNXR101934

52. ATP:nucleoside-phosphate phosphotransferase
   ATP + Nucleoside phosphate ⇌ ADP + Nucleoside diphosphate  (cytosol)
   Genes: WP_000046966.1 or SEEPO729_RS00490

53. 5-Nucleotidase (dAMP), EC 3.1.3.5, 3.1.3.89
   dAMP(2-) + H2O → 2-deoxyadenosine + phosphate  (cytosol)
   Genes: SEEPO729_RS16255 or SEEPO729_RS18780 or SEEPO729_RS21470
   Rhea 29374; KEGG R02088; MetaNetX MNXR102036

54. Deoxyadenosine Deaminase, EC 3.5.4.4
   2-deoxyadenosine + H2O + H+ → Deoxyinosine + Ammonium  (cytosol)
   Genes: WP_000565578.1 or SEEPO729_RS11805
   Rhea 28193; KEGG R02556; MetaNetX MNXR97076

55. 5-Nucleotidase (AMP), EC 3.1.3.5
   AMP + H2O → Adenosine + phosphate  (cytosol)
   Genes: SEEPO729_RS18780 or SEEPO729_RS21470 or SEEPO729_RS16255
   Rhea 29378; KEGG R00183; MetaNetX MNXR102037

56. Adenosine Kinase, EC 2.7.1.20, 2.7.1.74
   Adenosine + ATP → ADP + AMP + H+  (cytosol)
   Genes: WP_001270914.1 or SEEPO729_RS18200
   Rhea 20827; KEGG R00185; MetaNetX MNXR95456

57. 5-Nucleotidase (dGMP), EC 3.1.3.5, 3.1.3.89
   dGMP + H2O → Deoxyguanosine + phosphate  (cytosol)
   Genes: SEEPO729_RS21470 or SEEPO729_RS18780 or SEEPO729_RS16255
   Rhea 29382; KEGG R01968; MetaNetX MNXR102038

58. 3, 5-Cyclic-Nucleotide Phosphodiesterase, EC 3.1.4.17, 3.1.4.35
   3,5-cyclic GMP(1-) + H2O → GMP + H+  (cytosol)
   Genes: SEEPO729_RS03275
   Rhea 16960; KEGG R01234; MetaNetX MNXR100078

59. Guanylate Kinase (GMP:ATP), EC 2.7.4.8
   ATP + GMP ⇌ ADP + GDP  (cytosol)
   Genes: (WP_000046966.1 or SEEPO729_RS00490) or (SEEPO729_RS00490 or WP_000046966.1)
   Rhea 20783; KEGG R00332; MetaNetX MNXR100144

60. guanylate kinase (GMPdATP), EC 2.7.4.8
   dATP + GMP ⇌ dADP + GDP  (cytosol)
   Genes: SEEPO729_RS00490 or WP_000046966.1
   MetaNetX MNXR69139

61. adenylate kinase (dATP)
   AMP + dATP ⇌ ADP + dADP  (cytosol)
   Genes: 941188.3.1229_17.peg

62. Nucleoside-Diphosphate Kinase (ATP:dADP), EC 2.7.4.6
   ATP + dADP ⇌ ADP + dATP  (cytosol)
   Genes: SEEPO729_RS06120 or WP_000963846.1
   Rhea 27677; KEGG R01137; MetaNetX MNXR101940

63. ATP:AMP Phosphotransferase Ec:2.7.4.11
   ATP + dAMP(2-) ⇌ ADP + dADP  (cytosol)
   Genes: SEEPO729_RS16285 or WP_001220237.1
   MetaNetX MNXR68634

64. GMP Reductase, EC 1.7.1.7
   GMP + 2 H+ + NADPH → IMP + NADP+ + Ammonium  (cytosol)
   Genes: 941188.3.2917.peg
   Rhea 17188; KEGG R01134; MetaNetX MNXR100382

65. Adenylosuccinate Synthase, EC 6.3.4.4
   L-aspartate + GTP + IMP → N6-(1,2-Dicarboxyethyl)-AMP + GDP + 2 H+ + phosphate  (cytosol)
   Genes: 941188.3.348.peg
   Rhea 15756; KEGG R01135; MetaNetX MNXR95495

66. IMP Dehydrogenase, EC 1.1.1.205
   H2O + IMP + NAD+ → H+ + NADH + Xanthosine 5-phosphate  (cytosol)
   Genes: 941188.3.2226_19.peg
   Rhea 11711; KEGG R01130; MetaNetX MNXR100830

67. GMP Synthase, EC 6.3.5.2
   ATP + L-glutamine + H2O + Xanthosine 5-phosphate → AMP + L-glutamate + GMP + 2 H+ + Diphosphate  (cytosol)
   Genes: 941188.3.2227_17.peg
   Rhea 11683; KEGG R01231; MetaNetX MNXR100384

68. 5-Nucleotidase (GMP), EC 3.1.3.5
   GMP + H2O → Guanosine + phosphate  (cytosol)
   Genes: SEEPO729_RS16255 or SEEPO729_RS18780 or SEEPO729_RS21470
   Rhea 27717; KEGG R01227; MetaNetX MNXR100381

69. Guanosine ribohydrolase, EC 3.2.2.1
   Guanosine + H2O → Guanine + D-ribose  (cytosol)
   Genes: SEEPO729_RS18685
   MetaNetX MNXR69180

70. guanosine kinase, EC 2.7.1.73
   ATP + Guanosine → ADP + GMP + H+  (cytosol)
   Genes: SEEPO729_RS16270
   MetaNetX MNXR2817

71. Guanosine Aminohydrolase, EC 3.5.4.15
   Guanosine + H2O + H+ ⇌ Ammonium + xanthosine  (cytosol)
   Genes: SEEPO729_RS08375
   KEGG R02145; MetaNetX MNXR105466

72. Xanthosine hydrolase, EC 3.2.2.8
   H2O + xanthosine → D-ribose + Xanthine  (cytosol)
   Genes: SEEPO729_RS18685
   MetaNetX MNXR70077

73. 5-Nucleotidase (XMP), EC 3.1.3.5
   H2O + Xanthosine 5-phosphate → phosphate + xanthosine  (cytosol)
   Genes: SEEPO729_RS16255 or SEEPO729_RS18780 or SEEPO729_RS21470
   Rhea 28533; KEGG R02719; MetaNetX MNXR102029

74. Ribonucleoside-Diphosphate Reductase (ADP), EC 1.17.4.1
   ADP + Reduced thioredoxin → dADP + H2O + Oxidized thioredoxin  (cytosol)
   Genes: SEEPO729_RS07395 or (SEEPO729_RS05295 and SEEPO729_RS05290 and SEEPO729_RS05300) or SEEPO729_RS07400
   KEGG R02017; MetaNetX MNXR104060

75. Ribonucleoside-Diphosphate Reductase (GDP), EC 1.17.4.1
   GDP + Reduced thioredoxin → dGDP + H2O + Oxidized thioredoxin  (cytosol)
   Genes: SEEPO729_RS07395 or (SEEPO729_RS05300 and SEEPO729_RS05290 and SEEPO729_RS05295) or SEEPO729_RS07400
   KEGG R02019; MetaNetX MNXR104062

76. Ribonucleoside-Diphosphate Reductase (UDP), EC 1.17.4.1
   Reduced thioredoxin + UDP → dUDP + H2O + Oxidized thioredoxin  (cytosol)
   Genes: SEEPO729_RS07395 or (SEEPO729_RS05290 and SEEPO729_RS05300 and SEEPO729_RS05295) or SEEPO729_RS07400
   KEGG R02018; MetaNetX MNXR104066

77. ribonucleoside-triphosphate reductase (ATP), EC 1.17.4.2
   ATP + Reduced thioredoxin → dATP + H2O + Oxidized thioredoxin  (cytosol)
   Genes: SEEPO729_RS19725
   KEGG R02014; MetaNetX MNXR104070

78. ribonucleoside-triphosphate reductase (GTP), EC 1.17.4.2
   GTP + Reduced thioredoxin → dGTP + H2O + Oxidized thioredoxin  (cytosol)
   Genes: SEEPO729_RS19725
   KEGG R02020; MetaNetX MNXR104073

79. Sulfate Adenylyltransferase, EC 2.7.7.4
   ATP + H+ + sulfate → 5-adenylyl sulfate(2-) + Diphosphate  (cytosol)
   Genes: 941188.3.1618_9.peg or 941188.3.1619_10.peg
   KEGG R00529; MetaNetX MNXR104240

80. Adenylyl-Sulfate Kinase, EC 2.7.1.25
   5-adenylyl sulfate(2-) + ATP → ADP + H+ + Phosphoadenosine phosphosulfate  (cytosol)
   Genes: 941188.3.1617.peg
   Rhea 24155; KEGG R00509; MetaNetX MNXR95159

81. 3, 5-Bisphosphate Nucleotidase (Paps), EC 3.1.3.7
   H2O + Phosphoadenosine phosphosulfate → 5-adenylyl sulfate(2-) + phosphate  (cytosol)
   Genes: WP_001241927.1
   KEGG R00508; MetaNetX MNXR96322

82. Thymidine Kinase (ATP:Thymidine), EC 2.7.1.145, 2.7.1.21
   ATP + Thymidine → ADP + dTMP + H+  (cytosol)
   Genes: (WP_000068097.1 or SEEPO729_RS10155) or WP_001173663.1
   KEGG R01567; MetaNetX MNXR104885

83. UMP Kinase, EC 2.7.4.14, 2.7.4.22, 2.7.4.4
   ATP + UMP ⇌ ADP + UDP  (cytosol)
   Genes: (WP_001220237.1 or SEEPO729_RS16285) or (SEEPO729_RS00490 or WP_000046966.1)
   KEGG R00158; MetaNetX MNXR105118

84. ITPcytidine 5-phosphotransferase, EC 2.7.4.14
   Cytidine + ITP(3-) → CMP + H+ + IDP(3-)  (cytosol)
   Genes: (WP_000125007.1 or SEEPO729_RS14040) or (WP_000806791.1 or SEEPO729_RS04420)
   MetaNetX MNXR73711

85. Nucleoside-Diphosphate Kinase (ATP:IDP), EC 2.7.4.6
   ATP + IDP(3-) ⇌ ADP + ITP(3-)  (cytosol)
   Genes: SEEPO729_RS06120 or WP_000963846.1
   Rhea 30350; KEGG R00722; MetaNetX MNXR101941

Genes: SEEPO729_RS19880, SEEPO729_RS19875, 941188.3.1229_17.peg, SEEPO729_RS16285, WP_001220237.1, SEEPO729_RS22280, SEEPO729_RS03170, WP_001270914.1, SEEPO729_RS18200, SEEPO729_RS03265, 941188.3.1617.peg, 941188.3.348.peg, WP_000428191.1, SEEPO729_RS08750, SEEPO729_RS18480, SEEPO729_RS19870, WP_001241927.1, SEEPO729_RS03275, SEEPO729_RS04560, SEEPO729_RS02710, WP_000207653.1, SEEPO729_RS08165, WP_000132082.1, SEEPO729_RS04420, WP_000806791.1, WP_000125007.1, SEEPO729_RS14040, WP_000565578.1, SEEPO729_RS11805, WP_001234783.1, SEEPO729_RS08170, WP_000046966.1, SEEPO729_RS00490, SEEPO729_RS13140, WP_000535406.1, WP_000068097.1, SEEPO729_RS10155, WP_001173663.1, SEEPO729_RS19085, WP_000224864.1, 941188.3.2917.peg, 941188.3.2227_17.peg, SEEPO729_RS18685, SEEPO729_RS16270, SEEPO729_RS22420, 941188.3.2226_19.peg, SEEPO729_RS06120, WP_000963846.1, 941188.3.2244_16.peg, SEEPO729_RS16255, SEEPO729_RS18780, SEEPO729_RS21470, WP_000146450.1, WP_000444735.1, SEEPO729_RS00480, SEEPO729_RS04535, WP_001119753.1, SEEPO729_RS06660, SEEPO729_RS07395, SEEPO729_RS05295, SEEPO729_RS05290, SEEPO729_RS05300, SEEPO729_RS07400, SEEPO729_RS19725, 941188.3.1618_9.peg, 941188.3.1619_10.peg, 941188.3.1682_20.peg, SEEPO729_RS08375

Subsystem: Nucleotide interconversion